Biosynthesis of amino acids - Chlamydia psittaci WS/RT/E30
KEGG pathway cpst01230
Organism: Chlamydia psittaci WS/RT/E30 (Prokaryotes > Bacteria > Chlamydiota > Chlamydia)
Derived from the reference map by orthology, which does not show that the pathway is active here.
Class: Pathway map

This map presents a modular architecture of the biosynthesis pathways of twenty amino acids, which may be viewed as consisting of the core part and its extensions. The core part is the KEGG module for conversion of three-carbon compounds from glyceraldehyde-3P to pyruvate, together with the pathways around serine and glycine. This KEGG module is the most conserved one in the KEGG MODULE database and is found in almost all the completely sequenced genomes. The extensions are the pathways containing the reaction modules RM001, RM033, RM032, and RM002 for biosynthesis of branched-chain amino acids (left) and basic amino acids (bottom), and the pathways for biosynthesis of histidine and aromatic amino acids (top right). It is interesting to note that the so-called essential amino acids that cannot be synthesized in human and other organisms generally appear in these extensions. Furthermore, the bottom extension of basic amino acids appears to be most divergent containing multiple pathways for lysine biosynthesis and multiple gene sets for arginine biosynthesis.

## Shikimate pathway, phosphoenolpyruvate + erythrose-4P => chorismate (module M00022, complete in this genome)
1. Phosphoenolpyruvate + D-Erythrose 4-phosphate => 2-Dehydro-3-deoxy-D-arabino-heptonate 7-phosphate. Phosphoenolpyruvate + D-Erythrose 4-phosphate + H2O <=> 2-Dehydro-3-deoxy-D-arabino-heptonate 7-phosphate + Orthophosphate (R01826, EC 2.5.1.54). Catalysed by 3-deoxy-7-phosphoheptulonate synthase: aroG (B601_0289).
2. 2-Dehydro-3-deoxy-D-arabino-heptonate 7-phosphate => 3-Dehydroquinate. 2-Dehydro-3-deoxy-D-arabino-heptonate 7-phosphate <=> 3-Dehydroquinate + Orthophosphate (R03083, EC 4.2.3.4). Catalysed by 3-dehydroquinate synthase: aroB (B601_0774).
3. 3-Dehydroquinate => 3-Dehydroshikimate. 3-Dehydroquinate <=> 3-Dehydroshikimate + H2O (R03084, EC 4.2.1.10). Catalysed by 3-dehydroquinate dehydratase / shikimate dehydrogenase: aroE (B601_0775).
4. 3-Dehydroshikimate => Shikimate. Shikimate + NADP+ <=> 3-Dehydroshikimate + NADPH + H+ (R02413, EC 1.1.1.25). Catalysed by 3-dehydroquinate dehydratase / shikimate dehydrogenase: aroE.
5. Shikimate => Shikimate 3-phosphate. ATP + Shikimate <=> ADP + Shikimate 3-phosphate (R02412, EC 2.7.1.71). Catalysed by shikimate kinase: B601_0772.
6. Shikimate 3-phosphate => 5-O-(1-Carboxyvinyl)-3-phosphoshikimate. Phosphoenolpyruvate + Shikimate 3-phosphate <=> Orthophosphate + 5-O-(1-Carboxyvinyl)-3-phosphoshikimate (R03460, EC 2.5.1.19). Catalysed by 3-phosphoshikimate 1-carboxyvinyltransferase: aroA (B601_0771).
7. 5-O-(1-Carboxyvinyl)-3-phosphoshikimate => Chorismate. 5-O-(1-Carboxyvinyl)-3-phosphoshikimate <=> Chorismate + Orthophosphate (R01714, EC 4.2.3.5). Catalysed by chorismate synthase: aroC (B601_0773).

## Glycolysis, core module involving three-carbon compounds (module M00002, complete in this genome)
1. Glycerone phosphate <=> D-Glyceraldehyde 3-phosphate. D-Glyceraldehyde 3-phosphate <=> Glycerone phosphate (R01015, EC 5.3.1.1). Catalysed by triosephosphate isomerase (TIM): tpiA (B601_0340).
2. D-Glyceraldehyde 3-phosphate <=> 3-Phospho-D-glyceroyl phosphate. D-Glyceraldehyde 3-phosphate + Orthophosphate + NAD+ <=> 3-Phospho-D-glyceroyl phosphate + NADH + H+ (R01061, EC 1.2.1.12). Catalysed by glyceraldehyde 3-phosphate dehydrogenase (phosphorylating): gap (B601_0130).
3. 3-Phospho-D-glyceroyl phosphate <=> 3-Phospho-D-glycerate. ATP + 3-Phospho-D-glycerate <=> ADP + 3-Phospho-D-glyceroyl phosphate (R01512, EC 2.7.2.3). Catalysed by phosphoglycerate kinase: pgk (B601_0073).
4. 3-Phospho-D-glycerate <=> 2-Phospho-D-glycerate. 2-Phospho-D-glycerate <=> 3-Phospho-D-glycerate (R01518, EC 5.4.2.11). Catalysed by 2,3-bisphosphoglycerate-dependent phosphoglycerate mutase: gpm1 (B601_0975).
5. 2-Phospho-D-glycerate <=> Phosphoenolpyruvate. 2-Phospho-D-glycerate <=> Phosphoenolpyruvate + H2O (R00658, EC 4.2.1.11). Catalysed by enolase 1/2/3: eno (B601_1036).
6. Phosphoenolpyruvate => Pyruvate. ATP + Pyruvate <=> ADP + Phosphoenolpyruvate (R00200, EC 2.7.1.40). Catalysed by pyruvate kinase: pyk (B601_0721).

## Pentose phosphate pathway, non-oxidative phase, fructose-6P => ribose-5P (module M00007, complete in this genome)
1. D-Fructose 6-phosphate + D-Glyceraldehyde 3-phosphate <=> D-Erythrose 4-phosphate + D-Xylulose 5-phosphate (R01067, EC 2.2.1.1). Catalysed by transketolase: tkt (B601_0935).
2. D-Erythrose 4-phosphate + D-Fructose 6-phosphate <=> Sedoheptulose 7-phosphate + D-Glyceraldehyde 3-phosphate. Sedoheptulose 7-phosphate + D-Glyceraldehyde 3-phosphate <=> D-Erythrose 4-phosphate + D-Fructose 6-phosphate (R08575, EC 2.2.1.2). Catalysed by transaldolase: tal (B601_0735).
3. Sedoheptulose 7-phosphate + D-Glyceraldehyde 3-phosphate <=> D-Ribose 5-phosphate + D-Xylulose 5-phosphate (R01641, EC 2.2.1.1). Catalysed by transketolase: tkt.
4. D-Xylulose 5-phosphate <=> D-Ribulose 5-phosphate. D-Ribulose 5-phosphate <=> D-Xylulose 5-phosphate (R01529, EC 5.1.3.1). Catalysed by ribulose-phosphate 3-epimerase: rpe (B601_0606).
5. D-Ribulose 5-phosphate <=> D-Ribose 5-phosphate. D-Ribose 5-phosphate <=> D-Ribulose 5-phosphate (R01056, EC 5.3.1.6). Catalysed by ribose 5-phosphate isomerase A: rpiA (B601_0680).

## Lysine biosynthesis, DAP aminotransferase pathway, aspartate => lysine (module M00527, partly present)
1. L-Aspartate => 4-Phospho-L-aspartate. ATP + L-Aspartate <=> ADP + 4-Phospho-L-aspartate (R00480, EC 2.7.2.4). Catalysed by aspartate kinase: B601_0759.
2. 4-Phospho-L-aspartate => L-Aspartate 4-semialdehyde. L-Aspartate 4-semialdehyde + Orthophosphate + NADP+ <=> 4-Phospho-L-aspartate + NADPH + H+ (R02291, EC 1.2.1.11). Catalysed by aspartate-semialdehyde dehydrogenase: asd (B601_0760).
3. L-Aspartate 4-semialdehyde => (2S,4S)-4-Hydroxy-2,3,4,5-tetrahydrodipicolinate. L-Aspartate 4-semialdehyde + Pyruvate <=> (2S,4S)-4-Hydroxy-2,3,4,5-tetrahydrodipicolinate + H2O (R10147, EC 4.3.3.7). Catalysed by 4-hydroxy-tetrahydrodipicolinate synthase: dapA (B601_0758).
4. (2S,4S)-4-Hydroxy-2,3,4,5-tetrahydrodipicolinate => 2,3,4,5-Tetrahydrodipicolinate. 2,3,4,5-Tetrahydrodipicolinate + NAD+ + H2O <=> (2S,4S)-4-Hydroxy-2,3,4,5-tetrahydrodipicolinate + NADH + H+ (R04198, EC 1.17.1.8). Catalysed by 4-hydroxy-tetrahydrodipicolinate reductase: B601_0761. Alternatively: 2,3,4,5-Tetrahydrodipicolinate + NADP+ + H2O <=> (2S,4S)-4-Hydroxy-2,3,4,5-tetrahydrodipicolinate + NADPH + H+ (R04199, EC 1.17.1.8). Catalysed by 4-hydroxy-tetrahydrodipicolinate reductase: B601_0761.
5. 2,3,4,5-Tetrahydrodipicolinate => LL-2,6-Diaminoheptanedioate. LL-2,6-Diaminoheptanedioate + 2-Oxoglutarate <=> 2,3,4,5-Tetrahydrodipicolinate + L-Glutamate + H2O (R07613, EC 2.6.1.83). Catalysed by LL-diaminopimelate aminotransferase: dapL (B601_0279).
6. LL-2,6-Diaminoheptanedioate <=> meso-2,6-Diaminoheptanedioate (R02735, EC 5.1.1.7). Catalysed by diaminopimelate epimerase: dapF (B601_0254).
7. meso-2,6-Diaminoheptanedioate => L-Lysine. Reaction R00451. No gene is listed for this step.

## Further reactions
  D-Fructose 6-phosphate <=> D-Fructose 1,6-bisphosphate. ATP + D-Fructose 6-phosphate <=> ADP + D-Fructose 1,6-bisphosphate (R00756, EC 2.7.1.11). Catalysed by 6-phosphofructokinase 1: B601_0653.
  D-Fructose 1,6-bisphosphate <=> D-Glyceraldehyde 3-phosphate. D-Fructose 1,6-bisphosphate <=> Glycerone phosphate + D-Glyceraldehyde 3-phosphate (R01068, EC 4.1.2.13). Catalysed by fructose-bisphosphate aldolase, class I: B601_0547.
  Phenylpyruvate => L-Phenylalanine. L-Phenylalanine + 2-Oxoglutarate <=> Phenylpyruvate + L-Glutamate (R00694, EC 2.6.1.1). Catalysed by aspartate aminotransferase: B601_0006.
  3-(4-Hydroxyphenyl)pyruvate => L-Tyrosine. L-Tyrosine + 2-Oxoglutarate <=> 3-(4-Hydroxyphenyl)pyruvate + L-Glutamate (R00734, EC 2.6.1.1). Catalysed by aspartate aminotransferase: B601_0006.
  L-Aspartate <=> Oxaloacetate. L-Aspartate + 2-Oxoglutarate <=> Oxaloacetate + L-Glutamate (R00355, EC 2.6.1.1). Catalysed by aspartate aminotransferase: B601_0006.
  Glycine <=> L-Serine. 5,10-Methylenetetrahydrofolate + Glycine + H2O <=> Tetrahydrofolate + L-Serine (R00945, EC 2.1.2.1). Catalysed by glycine hydroxymethyltransferase: glyA (B601_0252).

## Modules complete in this genome
  Shikimate pathway, phosphoenolpyruvate + erythrose-4P => chorismate (M00022)
  Glycolysis, core module involving three-carbon compounds (M00002)
  Pentose phosphate pathway, non-oxidative phase, fructose-6P => ribose-5P (M00007)
